AGORA2 Klebsiella pneumoniae subsp pneumoniae LZ, a genome-scale metabolic model of Klebsiella pneumoniae subsp pneumoniae LZ: subsystems with one or two reactions
Reactions are grouped by the subsystem they have in other AGORA2 strains.

Biosynthesis of 12-, 14- and 16-membered macrolides
- 10-Deoxymethymycin + H+ + NADPH + O2 => H2O + Methymycin + NADP+ in the cytoplasm. 10-deoxymethymycin,reduced ferredoxin:oxygen oxidoreductase (methymycin-forming), encoded by WP_004146057.1.
- 10-Deoxymethymycin + H+ + NADPH + O2 => H2O + NADP+ + Neomethymycin in the cytoplasm. 10-deoxymethymycin,reduced ferredoxin:oxygen oxidoreductase (neomethymycin-forming), encoded by WP_004146057.1.

Polycyclic aromatic hydrocarbon degradation
- 1-Hydroxy-2-naphthoate + 2 H+ + NADH + O2 => 1,2-Naphthalenediol + CO2 + H2O + NAD+ in the cytoplasm. Salicylate hydroxylase (EC 1.14.13.1), encoded by Y1W_RS0105310.
- H+ + NADH + O2 + Salicylic acid, o-Hydroxybenzoic acid => Catechol + CO2 + H2O + NAD+ in the cytoplasm. salicylate,NADH:oxygen oxidoreductase (1-hydroxylating, decarboxylating) (EC 1.14.13.1), encoded by Y1W_RS0105310.

Toluene degradation
- (Hydroxymethylphenyl)succinyl-CoA + NAD+ <=> Benzoylsuccinyl-CoA + H+ + NADH in the cytoplasm. (3S)-3-Hydroxyacyl-CoA:NAD+ oxidoreductase, encoded by WP_071526697.1 or Y1W_RS0113360 or Y1W_RS0118270 or Y1W_RS0106320.
- 4-Methylmuconolactone <=> 3-Methylmuconolactone in the cytoplasm. 4-Carboxymethyl-4-methylbut-2-en-1,4-olide methylmutase, encoded by WP_004178780.1.

Carbon fixation pathways in prokaryotes
- 3-hydroxypropanoyl-CoA(4-) <=> H2O + acryloyl-CoA(4-) in the cytoplasm. 3-Hydroxypropionyl-CoA hydro-lyase, encoded by Y1W_RS0118270 or Y1W_RS0113360 or WP_002911425.1 or Y1W_RS0106855.

alpha-Linolenic acid metabolism
- 8-[(1R,2R)-3-Oxo-2-{(Z)-pent-2-enyl}cyclopentyl]octanoate + NADP+ <=> 9(S),13(S)-12-Oxo-PDA + H+ + NADPH in the cytoplasm. 8-[(1R,2R)-3-oxo-2-{(Z)-pent-2-enyl}cyclopentyl]octanoate:NADP+ 4-oxidoreductase, encoded by WP_016947223.1.

Tropane, piperidine and pyridine alkaloid biosynthesis
- L-allysine => H2O + H+ + 1-piperideine-6-carboxylate in the cytoplasm. 2-Aminoadipate 6-semialdehyde (EC 1.2.1.31, 1.4.1.18), encoded by Y1W_RS0122480.

Glycine, serine and threonine metabolism
- 2-Aminobut-2-enoate + H2O <=> 2-Oxobutanoate + Ammonium in the cytoplasm. 2-Aminobut-2-enoate aminohydrolase (spontaneous), encoded by Y1W_RS0107110.

Phosphonate and phosphinate metabolism
- (2-Aminoethyl)phosphonate + Pyruvate => L-alanine + Phosphonoacetaldehyde in the cytoplasm. 2 aminoethylphosphonate pyruvate transaminase (EC 2.6.1.37), encoded by Y1W_RS0101875.

Ether lipid metabolism
- Acyl coenzyme A + 1-Alkenylglycerophosphocholine <=> Choline plasmalogen + CoA + H+ in the cytoplasm. Acyl-CoA:1-O-alk-1-enyl-glycero-3-phosphocholine 2-O-acyltransferase, encoded by WP_016946700.1.

Atrazine degradation
- Biuret + H2O <=> Allophanate + Ammonium in the cytoplasm. biuret amidohydrolase, encoded by Y1W_RS0117225 or WP_004174081.1.
- Biuret + H2O + H+ <=> CO2 + Ammonium + Urea in the cytoplasm. Biuret amidohydrolase, encoded by WP_004174081.1 or Y1W_RS0117225.

Transport, extracellular
- Benzamide [extracellular] <=> Benzamide [periplasm]. Benzamide diffusion extracellular to periplasm, no gene assigned.

C5-branched dibasic acid metabolism
- (3S)-Citryl-CoA <=> Acetyl-CoA + H+ + Oxaloacetate in the cytoplasm. (3S)-citryl-CoA oxaloacetate-lyase (acetyl-CoA-forming), encoded by Y1W_RS0109870 or WP_014907849.1.

Oxidative phosphorylation
- 2 Ferrocytochrome C + Hydrogen peroxide + 2 H+ => 2 Ferricytochrome c + 2 H2O in the cytoplasm. Cytochrome c peroxidase (EC 1.11.1.5), encoded by WP_004176158.1.
- H2O + Diphosphate => H+ + 2 phosphate in the cytoplasm. Inorganic Diphosphatase (EC 3.6.1.1), encoded by Y1W_RS0111885 or WP_002886766.1 or Y1W_RS0101080 or WP_002916848.1.

Biosynthesis of siderophore group nonribosomal peptides
- H2O + Isochorismate => 2,3-Dihydro-2,3-dihydroxybenzoate + Pyruvate in the cytoplasm. isochorismatase (EC 3.3.2.1), encoded by Y1W_RS0112790 or Y1W_RS0109070 or WP_016946574.1 or Y1W_RS0112245 or WP_004183356.1.
- 2,3-Dihydro-2,3-dihydroxybenzoate + NAD+ <=> 2,3-Dihydroxybenzoate + H+ + NADH in the cytoplasm. 2,3-dihydro-2,3-dihydroxybenzoate dehydrogenase (EC 1.3.1.28), encoded by Y1W_RS0112785.

Diterpenoid biosynthesis
- 2-Oxoglutarate + Gibberellin A9 + O2 <=> CO2 + Gibberellin A4 + Succinate in the cytoplasm. (Gibberellin-9),2-oxoglutarate:oxygen oxidoreductase (3beta-hydroxylating), encoded by WP_004147277.1.
- 2-Oxoglutarate + Gibberellin 20 + O2 => CO2 + Gibberellin 1 + Succinate in the cytoplasm. (Gibberellin-20),2-oxoglutarate:oxygen oxidoreductase (3beta-hydroxylating), encoded by WP_004147277.1.

Heparan sulfate degradation
- H2O + Lactulose => D-Fructose + D-Galactose in the cytoplasm. B-galactosidase (Lactulose), encoded by 1177153.3.1643_16.peg or 1177153.3.44_12.peg.

tRNA Charging
- L-Glutamyl-tRNA(Glu) + H+ + NADPH => L-Glutamate 1-semialdehyde + NADP+ + tRNA (Glu) in the cytoplasm. glutamyl-tRNA reductase (EC 1.2.1.70), encoded by WP_004891136.1 or Y1W_RS0118570.
- ATP + L-glutamate + tRNA (Glu) => AMP + L-Glutamyl-tRNA(Glu) + Diphosphate in the cytoplasm. Glutamyl-tRNA synthetase (EC 6.1.1.17), encoded by Y1W_RS0119460.

Inorganic ion metabolism
- Mercury + NADP+ <=> H+ + Hg2+ + NADPH in the cytoplasm. Hg:NADP+ oxidoreductase, encoded by Y1W_RS0100610.

Xylene degradation
- 2-Hydroxy-6-oxo-7-methylocta-2,4-dienoate + H2O <=> H+ + Isobutyrate, 2-Methylpropanoate + 2-Oxopent-4-enoate in the cytoplasm. 2-Hydroxy-6-oxo-7-methylocta-2,4-dienoate acylhydrolase, encoded by Y1W_RS0125190.
- Acetate + H+ + 2-Oxopent-4-enoate <=> 2-Hydroxy-6-oxo-hept-2,4-dienoate + H2O in the cytoplasm. 2-hydroxymuconic semi-aldehyde (m-xylene), encoded by Y1W_RS0125190.

Glycosphingolipid metabolism
- gibberellin A1(1-) + H2O => GA2 + D-Galactose in the cytoplasm. Beta-Galactosidase (EC 3.2.1.23), encoded by Y1W_RS0101035 or Y1W_RS0100260 or WP_016946547.1 or Y1W_RS0108490 or WP_004222103.1.

Arachidonic acid metabolism
- 5(S)-HPETE(1-) + 2 Reduced glutathione => 5(S)-HETE + Oxidized glutathione + H2O in the cytoplasm. Glutathione Peroxidase (EC 1.11.1.9), encoded by WP_016529621.1 or Y1W_RS0124830 or WP_004175610.1.

Histone phosphorylation
- Protein serine <=> [Protein]-D-serine in the cytoplasm. [Protein]-L-serine epimerase, encoded by Y1W_RS0121200 or WP_002883026.1.
- ATP + Protein histidine => ADP + H+ + Protein N-pros-phosphohistidine in the cytoplasm. ATP:protein-L-histidine N(pi)-phosphotransferase, encoded by WP_016946083.1 or Y1W_RS0113540 or Y1W_RS0106470 or WP_002913195.1.

Limonene and pinene degradation
- cis-2-Methyl-5-isopropylhexa-2,5-dienal + H2O + NAD+ <=> cis-2-Methyl-5-isopropylhexa-2,5-dienoic acid + 2 H+ + NADH in the cytoplasm. cis-2-Methyl-5-isopropylhexa-2,5-dienal dehydrogenase, encoded by WP_002913227.1 or WP_016946112.1 or Y1W_RS0101250 or WP_016947336.1 or Y1W_RS0120715.
- H2O + NAD+ + trans-2-Methyl-5-isopropylhexa-2,5-dienal <=> 2 H+ + NADH + trans-2-Methyl-5-isopropylhexa-2,5-dienoic acid in the cytoplasm. trans-2-Methyl-5-isopropylhexa-2,5-dienal dehydrogenase, encoded by WP_016946112.1 or WP_002913227.1 or Y1W_RS0120715 or WP_016947336.1 or Y1W_RS0101250.

Primary amine metabolism
- H2O + N-Methyl-2-oxoglutaramate <=> 2-Oxoglutarate + methylammonium in the cytoplasm. N-Methyl-2-oxoglutaramate methylamidohydrolase, encoded by WP_004176112.1.
- p-Hydroxyphenylethanolamine <=> (4-hydroxyphenyl)acetaldehyde + Ammonium in the cytoplasm. Octopamine hydro-lyase (deaminating), encoded by Y1W_RS0113710 or WP_004175029.1.

D-Arginine and D-ornithine metabolism
- Ornithine <=> D-ornithinium(1+) in the cytoplasm. Ornithine racemase, encoded by Y1W_RS0113360 or Y1W_RS0118270.

Oxalate metabolism
- ATP + CoA + H+ + oxalate(2-) <=> AMP + oxalyl-CoA + Diphosphate in the cytoplasm. Oxalate:CoA ligase (AMP-forming) (EC 6.2.1.8), encoded by Y1W_RS0125160.

Cyanoamino acid metabolism
- (Z)-Phenylacetaldehyde oxime <=> Benzyl cyanide + H2O in the cytoplasm. (Z)-phenylacetaldehyde-oxime hydro-lyase, encoded by Y1W_RS0104645 or WP_015959259.1 or WP_002910887.1 or Y1W_RS0106555.

Aminophosphonate metabolism
- H2O + Phosphonoacetaldehyde => Acetaldehyde + phosphate in the cytoplasm. phosphonoacetaldehyde hydrolase (EC 3.11.1.1), encoded by WP_016946137.1 or Y1W_RS0101880.

CoA catabolism
- H2O + pantetheine => cysteaminium + (R)-Pantothenate in the cytoplasm. (R)-Pantetheine Amidohydrolase (EC 3.5.1.92), encoded by WP_016947396.1 or Y1W_RS0121925.
- N-[(R)-pantothenoyl]-L-cysteinate + ATP <=> N-((R)-4-Phosphopantothenoyl)-L-cysteine + ADP + H+ in the cytoplasm. ATP:Pantothenate 4-Phosphotransferase (EC 2.7.1.33), encoded by Y1W_RS0126670.

Lipoate metabolism
- ATP + Lipoate <=> lipoyl-AMP(1-) + Diphosphate in the cytoplasm. RE1944 (EC 2.3.1.65), encoded by Y1W_RS0103960 or Y1W_RS0114705 or Y1W_RS0103965.

Phosphatidylinositol phosphate metabolism
- H2O + 1-phosphatidyl-1D-myo-inositol 3-phosphate(3-) <=> 1-phosphatidyl-1D-myo-inositol(1-) + phosphate in the cytoplasm. RE3270C, encoded by WP_004140335.1.

Carbon fixation in photosynthetic organisms
- H2O + Sedoheptulose 1,7-bisphosphate => phosphate + Sedoheptulose 7-phosphate in the cytoplasm. Sedoheptulose 1,7-bisphosphate 1-phosphohydrolase, encoded by Y1W_RS0126585.

Isoquinoline alkaloid biosynthesis
- S-Adenosyl-L-methionine + Phospholipid olefinic fatty acid <=> S-Adenosyl-L-homocysteine + H+ + Phospholipid methylene fatty acid in the cytoplasm. S-Adenosyl-L-methionine:unsaturated-phospholipid methyltransferase, encoded by Y1W_RS0118215.

Bile acid synthesis
- NAD+ + 5beta-cholestane-3alpha,7alpha,26-triol <=> H+ + NADH + 3alpha,7alpha-dihydroxy-5beta-cholestan-26-al in the cytoplasm. Alcohol Dehydrogenase Bile Acid Biosynthesis, encoded by WP_004151164.1 or WP_014906811.1 or WP_016946341.1 or Y1W_RS0124990 or Y1W_RS0101680 or Y1W_RS0104820 or WP_004179634.1 or WP_016947405.1 or Y1W_RS0107245 or Y1W_RS0111880 or Y1W_RS01000000127355.